Glycolysis / Gluconeogenesis in Roseburia sp. CAG:471
Subsystem of 1262948.0 (lanl/friendlyNets), a genome-scale metabolic model of Roseburia sp. CAG:471. It holds 11 reactions and 12 genes.
The model file names no subsystems; reactions are grouped by the subsystem or pathway that their identifiers have in BiGG, VMH, KEGG or MetaCyc, so a group may be only a fragment of its pathway.

reaction | equation | compartment | EC | gene rule | PMID
rxn00247_c0: ATP:oxaloacetate carboxy-lyase (transphosphorylating;phosphoenolpyruvate-forming) | Oxaloacetate + ATP => CO2 + Phosphoenolpyruvate + ADP | cytosol | 4.1.1.49 | CDE01548.1 | -
rxn00459_c0: 2-phospho-D-glycerate hydro-lyase (phosphoenolpyruvate-forming) | 2-Phospho-D-glycerate <=> H2O + Phosphoenolpyruvate | cytosol | 4.2.1.11 | CDE00315.1 | -
rxn00781_c0: D-Glyceraldehyde-3-phosphate:NAD+ oxidoreductase(phosphorylating) | NAD + Phosphate + Glyceraldehyde3-phosphate <=> 1,3-Bisphospho-D-glycerate + NADH + H+ | cytosol | 1.2.1.12, 1.2.1.59 | CDE00129.1 | -
rxn01100_c0: ATP:3-phospho-D-glycerate 1-phosphotransferase | ATP + 3-Phosphoglycerate <=> ADP + 1,3-Bisphospho-D-glycerate | cytosol | 2.7.2.3 | CDE00131.1 | -
rxn02380_c0: beta-D-Glucose 6-phosphate ketol-isomerase | beta-D-Glucose 6-phosphate <=> D-fructose-6-phosphate | cytosol | 5.3.1.9 | CDD99036.1 | -
rxn00499_c0: (S)-Lactate:NAD+ oxidoreductase | NAD + L-Lactate <=> NADH + Pyruvate + H+ | cytosol | 1.1.1.27 | CDD99266.1 | -
rxn00148_c0: ATP:pyruvate 2-O-phosphotransferase | ATP + Pyruvate => ADP + Phosphoenolpyruvate + H+ | cytosol | 2.7.1.40 | CDE00317.1 or CDE02053.1 | -
rxn00011_c0: pyruvate:thiamin diphosphate acetaldehydetransferase (decarboxylating) | Pyruvate + TPP + H+ => 2-Hydroxyethyl-ThPP + CO2 | cytosol | 1.2.4.1, 2.2.1.6, 4.1.1.1 | CDD99197.1 | -
rxn00747_c0: D-glyceraldehyde-3-phosphate aldose-ketose-isomerase | Glyceraldehyde3-phosphate <=> Glycerone-phosphate | cytosol | 5.3.1.1 | CDE00133.1 | -
rxn01106_c0: 2-Phospho-D-glycerate 2,3-phosphomutase | 2-Phospho-D-glycerate <=> 3-Phosphoglycerate | cytosol | 5.4.2.1, 5.4.2.11, 5.4.2.12 | CDE00318.1 | -
rxn01171_c0: D-glucose 1-epimerase | D-Glucose <=> beta-D-Glucose | cytosol | 5.1.3.3 | CDE01386.1 | -

Genes: CDE01548.1, CDE00317.1, CDE02053.1, CDE00129.1, CDD99036.1, CDD99266.1, CDE00133.1, CDE00131.1, CDE00318.1, CDD99197.1, CDE00315.1, CDE01386.1